1200751.0 (lanl/friendlyNets): Lipopolysaccharide biosynthesis
Organism: Ruminococcaceae bacterium P7
3 reactions and 6 genes.
The model file names no subsystems; reactions are grouped by the subsystem or pathway that their identifiers have in BiGG, VMH, KEGG or MetaCyc, so a group may be only a fragment of its pathway.

reaction | equation | compartment | EC | gene rule | PMID
3-Deoxy-D-manno-octulosonate-8-phosphate 8-phosphohydrolase | 3-Deoxy-D-manno-octulosonate8-phosphate + H2O → KDO + Phosphate | cytosol | 3.1.3.45 | SCX28322.1 | -
CTP:3-deoxy-D-manno-octulosonate cytidylyltransferase | CTP + KDO → CMP-KDO + PPi + H+ | cytosol | 2.7.7.38 | SCX28302.1 | -
(R)-3-Hydroxytetradecanoly-[acyl-carrier-protein]:UDP-N-acetyl-glucosamine 3-O-(3-hydroxytetradecanoyl)transferase | UDP-N-acetylglucosamine + H+ + HMA → UDP-3-O-(beta-hydroxymyristoyl)-N-acetylglucosamine + ACP | cytosol | 2.3.1.129 | SCX30479.1 or SCX23032.1 or SCX03926.1 or SCX19874.1 | -

Genes: SCX28322.1, SCX28302.1, SCX30479.1, SCX23032.1, SCX03926.1, SCX19874.1